pyruvate fermentation to ethanol III in an organism or community that the file does not name
Subsystem of bin_143 (David-Lee86/min-com-choc), a genome-scale metabolic model of an organism or community that the file does not name. It holds 3 reactions and 7 genes.

1. Ethanol:NAD+ oxidoreductase (ALCOHOL-DEHYDROG-RXN)
   ethanol + NAD+ <=> acetaldehyde + NADH + H+  (cytosol)
   Genes: (bin_143_contig2_411351_411527_+) or (bin_143_contig11_78420_79331_+) or (bin_143_contig2_410588_411319_+)

2. pyruvate oxidoreductase (PYRUFLAVREDUCT-RXN)
   pyruvate + coenzyme A + 2 an oxidized ferredoxin [iron-sulfur] cluster <=> acetyl-CoA + CO2 + 2 a reduced ferredoxin [iron-sulfur] cluster + H+  (cytosol)
   Genes: (bin_143_contig7_39896_40792_-) or (bin_143_contig7_38795_39496_-) or (bin_143_contig7_39574_40008_-) or (bin_143_contig7_37208_38650_-)

3. acetaldehyde:NAD+ oxidoreductase (CoA-acetylating) (ACETALD-DEHYDROG-RXN)
   acetyl-CoA + NADH + H+ => acetaldehyde + coenzyme A + NAD+  (cytosol)

Genes: bin_143_contig2_411351_411527_+, bin_143_contig11_78420_79331_+, bin_143_contig2_410588_411319_+, bin_143_contig7_39896_40792_-, bin_143_contig7_38795_39496_-, bin_143_contig7_39574_40008_-, bin_143_contig7_37208_38650_-